One subsystem of Path2Models BMID000000141922, a genome-scale metabolic model of Bifidobacterium breve (strain ACS-071-V-Sch8b): 12 reactions and 18 genes.
The model assigns no subsystems; reactions are grouped by the KEGG pathway of their KEGG reaction, so a group may be only a fragment of its pathway. Arrows are two-way because the pipeline did not curate directions.

1. D-fructose-1,6-bisphosphate D-glyceraldehyde-3-phosphate-lyase (glycerone-phosphate-forming), EC 4.1.2.13
   D-fructofuranose 1,6-bisphosphate(4-) <=> D-glyceraldehyde 3-phosphate + glycerone phosphate  (intracellular)
   Genes: HMPREF9228_0095

2. D-arabino-hex-3-ulose-6-phosphate isomerase, EC 5.3.1.27
   beta-D-fructofuranose 6-phosphate(2-) <=> D-arabino-hex-3-ulose 6-phosphate(2-)  (intracellular)
   Genes: HMPREF9228_1869

3. 3-Phosphoserine:2-oxoglutarate aminotransferase, EC 2.6.1.52
   2-oxoglutarate + O-phospho-L-serine <=> 3-phospho-hydroxypyruvate + L-glutamate  (intracellular)
   Genes: HMPREF9228_1620

4. 3-Phospho-D-glycerate:NAD+ 2-oxidoreductase, EC 1.1.1.95
   H(+) + NADH(2-) + 3-phospho-hydroxypyruvate <=> 3-phospho-D-glycerate + NAD(+)  (intracellular)
   Genes: HMPREF9228_0601

5. 2-Phospho-D-glycerate 2,3-phosphomutase, EC 5.4.2.1, 5.4.2.4
   3-phospho-D-glycerate <=> 2-phospho-D-glycerate  (intracellular)
   Genes: HMPREF9228_0741 or HMPREF9228_0967 or HMPREF9228_1075 or HMPREF9228_1624 or HMPREF9228_1940

6. 2-phospho-D-glycerate hydro-lyase (phosphoenolpyruvate-forming), EC 4.2.1.11
   H2O + phosphoenolpyruvate <=> 2-phospho-D-glycerate  (intracellular)
   Genes: HMPREF9228_1135

7. O-phospho-L-serine phosphohydrolase, EC 3.1.3.2, 3.1.3.26, 3.1.3.3, 3.1.3.8
   H2O + O-phospho-L-serine <=> L-serine + phosphate  (intracellular)
   Genes: HMPREF9228_0478 or HMPREF9228_1571

8. acetyl-CoA:phosphate acetyltransferase, EC 2.3.1.8
   CoA + acetyl phosphate(2-) <=> acetyl-CoA(4-) + phosphate  (intracellular)
   Genes: HMPREF9228_1083

9. pyruvate:ferredoxin 2-oxidoreductase (CoA-acetylating), EC 1.2.7.-, 1.2.7.1
   H(+) + CO(2) + reduced ferredoxin + acetyl-CoA(4-) <=> CoA + oxidized ferredoxin + pyruvate  (intracellular)
   Genes: HMPREF9228_1065 or HMPREF9228_1194

10. ATP:pyruvate,water phosphotransferase, EC 2.7.9.2
   H2O + pyruvate + ATP <=> 2 H(+) + AMP + phosphoenolpyruvate + phosphate  (intracellular)
   Genes: HMPREF9228_1101

11. phosphate:oxaloacetate carboxy-lyase (adding phosphate;phosphoenolpyruvate-forming), EC 4.1.1.31
   H(+) + oxaloacetate + phosphate <=> CO(2) + H2O + phosphoenolpyruvate  (intracellular)
   Genes: HMPREF9228_0044

12. ATP:acetate phosphotransferase, EC 2.7.2.1, 2.7.2.15
   acetyl phosphate(2-) + ADP <=> acetate + ATP  (intracellular)
   Genes: HMPREF9228_1084

Genes: HMPREF9228_0095, HMPREF9228_1135, HMPREF9228_0741, HMPREF9228_0967, HMPREF9228_1075, HMPREF9228_1624, HMPREF9228_1940, HMPREF9228_1869, HMPREF9228_0601, HMPREF9228_1620, HMPREF9228_0478, HMPREF9228_1571, HMPREF9228_1083, HMPREF9228_1084, HMPREF9228_0044, HMPREF9228_1065, HMPREF9228_1194, HMPREF9228_1101

Subsystem: Methane metabolism